One subsystem of AGORA2 Streptococcus nov ERR2221358, a genome-scale metabolic model of Streptococcus nov ERR2221358, version 2.01: 13 reactions.

reaction | equation | compartment | EC | gene rule | PMID
Chorismate pyruvate lyase | chorismate => 4-hydroxybenzoate + Pyruvate | cytosol | 4.1.3.40 | - | -
Hydroxybenzoate octaprenyltransferase | 4-hydroxybenzoate + all-trans-Octaprenyl diphosphate => 3-Octaprenyl-4-hydroxybenzoate + Diphosphate | cytosol | 2.5.1.39 | - | -
Octaprenyl-hydroxybenzoate decarboxylase | 3-Octaprenyl-4-hydroxybenzoate + H+ => 2-Octaprenylphenol + CO2 | cytosol | 4.1.1.- | - | -
2-Octaprenylphenol hydroxylase (anaerobic) | 2-Octaprenylphenol + 2 ATP + 3 H2O + NAD+ => 2-Octaprenyl-6-hydroxyphenol + 2 ADP + 3 H+ + NADH + 2 phosphate | cytosol | - | - | -
2-octaprenyl-6-hydroxyphenol methylase | 2-Octaprenyl-6-hydroxyphenol + S-Adenosyl-L-methionine => 2-Octaprenyl-6-methoxyphenol + S-Adenosyl-L-homocysteine + H+ | cytosol | 2.1.1.222, 2.1.1.64 | - | -
2-octaprenyl-6-methoxyphenol hydroxylase (anaerobic) | 2-Octaprenyl-6-methoxyphenol + 2 ATP + 3 H2O + NAD+ => 2-Octaprenyl-6-methoxy-1,4-benzoquinol + 2 ADP + 3 H+ + NADH + 2 phosphate | cytosol | 1.14.13.- | - | -
2-Octaprenyl-6-methoxy-benzoquinol methylase | 2-Octaprenyl-6-methoxy-1,4-benzoquinol + S-Adenosyl-L-methionine => 2-Octaprenyl-3-methyl-6-methoxy- 1,4-benzoquinol + S-Adenosyl-L-homocysteine + H+ | cytosol | 2.1.1.201 | - | -
2-Octaprenyl-3-methyl-6-methoxy-1,4-benzoquinol hydroxylase (anaerobic) | 2-Octaprenyl-3-methyl-6-methoxy- 1,4-benzoquinol + 2 ATP + 3 H2O + NAD+ => 2-Octaprenyl-3-methyl-5-hydroxy-6-methoxy-1,4-benzoquinol + 2 ADP + 3 H+ + NADH + 2 phosphate | cytosol | 1.14.13.- | - | -
3-Dimethylubiquinonol 3-methyltransferase | 2-Octaprenyl-3-methyl-5-hydroxy-6-methoxy-1,4-benzoquinol + S-Adenosyl-L-methionine => S-Adenosyl-L-homocysteine + H+ + Ubiquinol-8 | cytosol | 2.1.1.64 | - | -
S-adenosylmethione:2-demthylmenaquinone methyltransferase (menaquinone 7), reversed | S-Adenosyl-L-homocysteine + H+ + Menaquinone 7 => 2-Demethylmenaquinone 7 + S-Adenosyl-L-methionine | cytosol | 2.1.1.163 | - | -
1,4-dihydroxy-2-naphthoate polyprenyltransferase | 2-Demethylmenaquinone 7 + CO2 + NADH + Diphosphate => 1,4-Dihydroxy-2-naphthoate + all-trans-Heptaprenyl diphosphate + NAD+ | cytosol | 2.5.1.74 | - | -
1,4-dihydroxy-2-naphthoate octaprenyltransferase | 1,4-Dihydroxy-2-naphthoate + H+ + all-trans-Octaprenyl diphosphate => 2-Demethylmenaquinol 8 + CO2 + Diphosphate | cytosol | 2.5.1.74 | - | -
S-adenosylmethione:2-demthylmenaquinone methyltransferase (menaquinone 8) | 2-Demethylmenaquinone 8 + S-Adenosyl-L-methionine => S-Adenosyl-L-homocysteine + H+ + Menaquinone 8 | cytosol | - | - | -

Subsystem: Ubiquinone and other terpenoid-quinone biosynthesis